One subsystem of AGORA2 Clostridium perfringens C str JGS1495, a genome-scale metabolic model of Clostridium perfringens C str JGS1495, version 2.01: 42 reactions and 35 genes.

reaction | equation | compartment | EC | gene rule | PMID
R07384 | CMP + 2 proton + Plasmenylethanolamine <-> 1-Alkenyl-2-acylglycerol + CDP-ethanolamine(1-) | cytosol | - | CPC_RS08625 or WP_003451071.1 | -
Plasmenylethanolamine ethanolamine phosphohydrolase | Water + Plasmenylethanolamine <-> 1-Alkenyl-2-acylglycerol + O-phosphonatoethanaminium(1-) | cytosol | - | WP_003450979.1 | -
CDP-glycerol polyglycerophosphate glycerophosphotransferase | N-Acetyl-beta-D-mannosaminyl-1,4-N-acetyl-D- glucosaminyldiphosphoundecaprenol + 45 CDPglycerol <-> 45 CMP + 45 proton + Prenol-45n teichoic acid | cytosol | - | - | -
D-alanine-polyphosphoribitol ligase | 45 D-alanine + 45 ATP + Prenol-45n teichoic acid -> 45 AMP + 45 Water + 45 Diphosphate + Prenol-45n teichoic acid-alanine substituted | cytosol | - | - | -
Teichoic acid D-alanine substituted export | Peptidoglycan polymer (n-1 subunits) + Prenol-45n teichoic acid-alanine substituted <-> glycerol teichoic acid (n=45), linked, D-ala substituted + Undecaprenyl phosphate | cytosol | - | CPC_RS13715 and unknown gene | -
UDP-N-acetylglucosamine:undecaprenylphosphate N-acetylglucosamine -1-phosphate transferase | UDP-N-acetyl-alpha-D-glucosamine(2-) + Undecaprenyl phosphate -> UMP + Undecaprenyl diphospho N-acetyl-glucosamine | cytosol | 2.7.8.33 | CPC_RS03905 | -
Minor teichoic acid synthesis (n=30) | Water + 30 UDP-N-acetyl-D-galactosamine(2-) + 30 UDPglucose <-> minor teichoic acid (acetylgalactosamine glucose phosphate, n=30) + 30 UDP + 30 UMP | cytosol | - | - | -
phospho-N-acetylmuramoyl-pentapeptide-transferase (gamma-glutamate) | UDP-N-acetylmuramoyl-L-alanyl-gamma-D-glutamyl-L-lysyl-D-alanyl-D-alanine + Undecaprenyl phosphate -> Undecaprenyl-diphospho-N-acetylmuramoyl-L-alanyl-gamma-D-glutamyl-L-lysyl-D-alanyl-D-alanine + UMP | cytosol | 2.7.8.13 | CPC_RS08625 or WP_003451071.1 | -
UDP-N-acetylglucosamine-N-acetylmuramyl-(pentapeptide)pyrophosphoryl-undecaprenol N-acetylglucosamine transferase | Undecaprenyl-diphospho-N-acetylmuramoyl-L-alanyl-gamma-D-glutamyl-L-lysyl-D-alanyl-D-alanine + UDP-N-acetyl-alpha-D-glucosamine(2-) -> proton + Undecaprenyl-diphospho-N-acetylmuramoyl-(N-acetylglucosamine)-L-alanyl-gamma-D-glutamyl-L-lysyl-D-alanyl-D-alanine + UDP | cytosol | 2.4.1.227 | I6G60_RS05020 or CPC_RS07600 | -
phospho-N-acetylmuramoyl-pentapeptide-transferase (meso-2,6-diaminopimelate) | Undecaprenyl phosphate + UDP-N-acetylmuramoyl-L-alanyl-D-glutamyl-meso-2,6-diaminopimeloyl-D-alanyl-D-alanine -> Undecaprenyl-diphospho-N-acetylmuramoyl-L-alanyl-D-glutamyl-meso-2,6-diaminopimeloyl-D-alanyl-D-alanine + UMP | cytosol | 2.7.8.13 | CPC_RS08625 or WP_003451071.1 | -
UDP-N-acetylglucosamine-N-acetylmuramyl-(pentapeptide)pyrophosphoryl-undecaprenol N-acetylglucosamine transferase | UDP-N-acetyl-alpha-D-glucosamine(2-) + Undecaprenyl-diphospho-N-acetylmuramoyl-L-alanyl-D-glutamyl-meso-2,6-diaminopimeloyl-D-alanyl-D-alanine -> proton + Undecaprenyl-diphospho-N-acetylmuramoyl-(N-acetylglucosamine)-L-ala-D-glu-meso-2,6-diaminopimeloyl-D-ala-D-ala + UDP | cytosol | 2.4.1.227 | CPC_RS07600 or I6G60_RS05020 | -
Peptidoglycan subunit synthesis | Peptidoglycan polymer (n-1 subunits) + proton + Undecaprenyl-diphospho-N-acetylmuramoyl-(N-acetylglucosamine)-L-ala-D-glu-meso-2,6-diaminopimeloyl-D-ala-D-ala -> Peptidoglycan polymer (n subunits) + Carbon dioxide + Undecaprenyl diphosphate | cytosol | - | CPC_RS08100 | -
undecaprenyl-diphosphatase | Water + Undecaprenyl diphosphate -> proton + hydrogenphosphate + Undecaprenyl phosphate | cytosol | 3.6.1.27 | CPC_RS13960 or WP_003453533.1 | -
Teichoic acid glucose substituted export | Peptidoglycan polymer (n-1 subunits) + Prenol-45n teichoic acid-glucose substituted <-> glycerol teichoic acid (n=45), linked, glucose substituted + Undecaprenyl phosphate | cytosol | - | CPC_RS13715 and unknown gene | -
Teichoic acid unsubstituted export | Peptidoglycan polymer (n-1 subunits) + Prenol-45n teichoic acid <-> glycerol teichoic acid (n=45), linked, unsubstituted + Undecaprenyl phosphate | cytosol | - | CPC_RS13715 and unknown gene | -
Polyglycerol-phosphate alpha-glucosyltransferase | Prenol-45n teichoic acid + 45 UDPglucose <-> 45 proton + Prenol-45n teichoic acid-glucose substituted + 45 UDP | cytosol | - | - | -
Ethanolamine ammonia-lyase | Ethanolamine -> Acetaldehyde + Ammonium | cytosol | 4.3.1.7 | CPC_RS14990 or (CPC_RS14985 or eutC) or (WP_003459773.1 or CPC_RS03255) | -
Ethanolamine phosphorylase | Ethanolamine + hydrogenphosphate -> (2-Aminoethyl)phosphonate + Hydrogen peroxide | cytosol | 4.99.1.- | CPC_RS16570 or CPC_RS09955 | -
glucosamine-1-phosphate N-acetyltransferase | Acetyl-CoA + D-Glucosamine 1-phosphate -> N-Acetyl-D-glucosamine 1-phosphate + Coenzyme A + proton | cytosol | 2.3.1.157 | CPC_RS06480 and CPC_RS06480 | -
Hexadecanoyl(palmitoyl)-glycerol-3-phosphate O-acyltransferase | Glycerol 3-phosphate + fa6coa,Iso-C16:0 CoA Isohexadecanoyl-CoA <-> 1-hexadecanoyl-sn-glycerol 3-phosphate + Coenzyme A | cytosol | - | unknown gene and CPC_RS02995 | -
dTDP-4-oxo-2,6-dideoxy-D-glucose 3,5-epimerase | dTDP-4-oxo-2,6-dideoxy-D-glucose <-> dTDP-4-oxo-2,6-dideoxy-L-mannose | cytosol | - | CPC_RS04585 | -
dTDP-4-oxo-2,6-dideoxy-L-glucose epimerase | dTDP-4-oxo-2,6-dideoxy-alpha-D-glucose <-> dTDP-4-oxo-2,6-dideoxy-L-glucose | cytosol | - | CPC_RS04585 | -
phosphoglucosamine mutase | D-Glucosamine 1-phosphate <-> D-Glucosamine 6-phosphate | cytosol | 5.4.2.10 | WP_003454275.1 or CPC_RS15680 | -
Stearoyl-glycerol-3-phosphate O-acyltransferase | Glycerol 3-phosphate + Stearoyl-CoA (n-C18:0CoA) -> 1-octadecanoyl-sn-glycerol 3-phosphate + Coenzyme A | cytosol | - | unknown gene and CPC_RS02995 | -
Tetradecanoyl-CoA(myristoyl)-glycerol-3-phosphate O-acyltransferase | Glycerol 3-phosphate + Tetradecanoyl-CoA (n-C14:0CoA) <-> 1-tetradecanoyl-sn-glycerol 3-phosphate + Coenzyme A | cytosol | - | unknown gene and CPC_RS02995 | -
DTDP-4-Dehydrorhamnose 3, 5-Epimerase | dTDP-4-dehydro-6-deoxy-alpha-D-glucose(2-) -> dTDP-4-dehydro-6-deoxy-L-mannose(2-) | cytosol | 5.1.3.13 | WP_003448714.1 or CPC_RS01225 | -
myristoyl-lipoteichoic acid synthesis (n=24), linked, N-acetylglucosamine substituted | Myristoyllipoteichoic acid (n=24), linked, unsubstituted + 24 UDP-N-acetyl-alpha-D-glucosamine(2-) <-> 24 proton + Myristoyllipoteichoic acid (n=24), linked, N-acetyl-D-glucosamine + 24 UDP | cytosol | 2.7.8.- | CPC_RS03905 | -
palmitoyl-lipoteichoic acid synthesis (n=24), linked, N-acetylglucosamine substituted | Palmitoyllipoteichoic acid (n=24), linked, unsubstituted + 24 UDP-N-acetyl-alpha-D-glucosamine(2-) <-> 24 proton + Palmitoyllipoteichoic acid (n=24), linked, N-acetyl-D-glucosamine + 24 UDP | cytosol | 2.7.8.- | CPC_RS03905 | -
stearoyl-lipoteichoic acid synthesis (n=24), linked, N-acetylglucosamine substituted | Stearoyllipoteichoic acid (n=24), linked, unsubstituted + 24 UDP-N-acetyl-alpha-D-glucosamine(2-) <-> 24 proton + Stearoyllipoteichoic acid (n=24), linked, N-acetyl-D-glucosamine + 24 UDP | cytosol | 2.7.8.- | CPC_RS03905 | -
anteisopentadecanoyl-lipoteichoic acid synthesis (n=24), linked, N-acetylglucosamine substituted | Anteisopentadecanoyllipoteichoic acid (n=24), linked, unsubstituted + 24 UDP-N-acetyl-alpha-D-glucosamine(2-) <-> Anteisopentadecanoyllipoteichoic acid (n=24), linked, N-acetyl-D-glucosamine + 24 proton + 24 UDP | cytosol | 2.7.8.- | CPC_RS03905 | -
anteisoheptadecanoyl-lipoteichoic acid synthesis (n=24), linked, N-acetylglucosamine substituted | Anteisoheptadecanoyllipoteichoic acid (n=24), linked, unsubstituted + 24 UDP-N-acetyl-alpha-D-glucosamine(2-) <-> Anteisoheptadecanoyllipoteichoic acid (n=24), linked, N-acetyl-D-glucosamine + 24 proton + 24 UDP | cytosol | 2.7.8.- | CPC_RS03905 | -
isotetradecanoyl-lipoteichoic acid synthesis (n=24), linked, N-acetylglucosamine substituted | Isotetradecanoyllipoteichoic acid (n=24), linked, unsubstituted + 24 UDP-N-acetyl-alpha-D-glucosamine(2-) <-> 24 proton + Isotetradecanoyllipoteichoic acid (n=24), linked, N-acetyl-D-glucosamine + 24 UDP | cytosol | 2.7.8.- | CPC_RS03905 | -
isopentadecanoyl-lipoteichoic acid synthesis (n=24), linked, N-acetylglucosamine substituted | Isopentadecanoyllipoteichoic acid (n=24), linked, unsubstituted + 24 UDP-N-acetyl-alpha-D-glucosamine(2-) <-> 24 proton + Isopentadecanoyllipoteichoic acid (n=24), linked, N-acetyl-D-glucosamine + 24 UDP | cytosol | 2.7.8.- | CPC_RS03905 | -
isohexadecanoyl-lipoteichoic acid synthesis (n=24), linked, N-acetylglucosamine substituted | Isohexadecanoyllipoteichoic acid (n=24), linked, unsubstituted + 24 UDP-N-acetyl-alpha-D-glucosamine(2-) <-> 24 proton + Isohexadecanoyllipoteichoic acid (n=24), linked, N-acetyl-D-glucosamine + 24 UDP | cytosol | 2.7.8.- | CPC_RS03905 | -
isoheptadecanoyl-lipoteichoic acid synthesis (n=24), linked, N-acetylglucosamine substituted | Isoheptadecanoyllipoteichoic acid (n=24), linked, unsubstituted + 24 UDP-N-acetyl-alpha-D-glucosamine(2-) <-> 24 proton + Isoheptadecanoyllipoteichoic acid (n=24), linked, N-acetyl-D-glucosamine + 24 UDP | cytosol | 2.7.8.- | CPC_RS03905 | -
UDP-N-acetylenolpyruvoylglucosamine reductase | proton + Nicotinamide adenine dinucleotide phosphate - reduced + UDP-N-acetyl-3-O-(1-carboxyvinyl)-D-glucosamine -> Nicotinamide adenine dinucleotide phosphate + UDP-N-acetylmuramate | cytosol | 1.1.1.158 | CPC_RS10200 or murB | -
UDP-N-acetylmuramoyl-L-alanine synthetase | L-alanine + ATP + UDP-N-acetylmuramate -> ADP + proton + hydrogenphosphate + UDP-N-acetylmuramoyl-L-alanine | cytosol | 6.3.2.8 | CPC_RS06465 or WP_003449635.1 | -
UDP-N-acetylmuramoyl-L-alanyl-D-glutamate synthetase | ATP + D-Glutamate + UDP-N-acetylmuramoyl-L-alanine -> ADP + proton + hydrogenphosphate + UDP-N-acetylmuramoyl-L-alanyl-D-glutamate | cytosol | 6.3.2.9 | CPC_RS05600 or WP_003450315.1 | -
UDP-N-acetylmuramoyl-L-alanyl-D-glutamate:L-lysine ligase | ATP + L-lysine + UDP-N-acetylmuramoyl-L-alanyl-D-glutamate <-> ADP + proton + hydrogenphosphate + UDP-N-acetylmuramoyl-L-alanyl-alpha-D-glutamyl-L-lysine | cytosol | - | WP_003454487.1 or CPC_RS15700 | -
UDP-N-acetylmuramoyl-L-alanyl-D-glutamyl-meso-2,6-diaminopimelate synthetase | meso-2,6-Diaminoheptanedioate + ATP + UDP-N-acetylmuramoyl-L-alanyl-D-glutamate -> ADP + proton + hydrogenphosphate + UDP-N-acetylmuramoyl-L-alanyl-D-gamma-glutamyl-meso-2,6-diaminopimelate | cytosol | 6.3.2.13 | CPC_RS08615 | -
UDP-N-acetylmuramoyl-L-alanyl-D-glutamyl-meso-2,6-diaminopimeloyl-D-alanyl-D-alanine synthetase | D-Alanyl-D-alanine + ATP + UDP-N-acetylmuramoyl-L-alanyl-D-gamma-glutamyl-meso-2,6-diaminopimelate -> ADP + proton + hydrogenphosphate + UDP-N-acetylmuramoyl-L-alanyl-D-glutamyl-meso-2,6-diaminopimeloyl-D-alanyl-D-alanine | cytosol | 6.3.2.15 | - | -
Undecaprenyl diphosphate synthase | Farnesyl diphosphate + 8 Isopentenyl diphosphate -> 8 Diphosphate + Undecaprenyl diphosphate | cytosol | 2.5.1.31 | CPC_RS03520 or CPC_RS03115 | -

Subsystem: Cell wall biosynthesis